AGORA 1.03 Campylobacter gracilis RM3268: Peptide metabolism
Organism: Campylobacter gracilis RM3268
18 reactions and 6 genes.

1. Hydrolysis of L-alanyl-L-aspartate
   L-alanyl-L-aspartate + H2O <=> L-alanine + L-aspartate(1-)  (cytosol)
   Genes: g.2260.peg.1213 or g.2260.peg.2161 or g.2260.peg.2470 or g.2260.peg.304 or g.2260.peg.2704 or (g.2260.peg.2704 or g.2260.peg.395)

2. Hydrolysis of L-alanyl-L-glutamine
   L-alanyl-L-glutamine + H2O <=> L-alanine + L-glutamine  (cytosol)
   Genes: g.2260.peg.1213 or g.2260.peg.2161 or g.2260.peg.2470 or g.2260.peg.304 or g.2260.peg.2704 or (g.2260.peg.2704 or g.2260.peg.395)

3. Hydrolysis of L-alanyl-L-glutamate
   L-alanyl-L-glutamate + H2O <=> L-alanine + L-glutamate(1-)  (cytosol)
   Genes: g.2260.peg.1213 or g.2260.peg.2161 or g.2260.peg.2470 or g.2260.peg.304 or g.2260.peg.2704 or (g.2260.peg.395 or g.2260.peg.2704)

4. Hydrolysis of L-alanylglycine
   L-alanylglycine + H2O <=> L-alanine + Glycine  (cytosol)
   Genes: g.2260.peg.1213 or g.2260.peg.2161 or g.2260.peg.2470 or g.2260.peg.304 or g.2260.peg.2704 or (g.2260.peg.395 or g.2260.peg.2704)

5. Hydrolysis of L-alanyl-L-histidine
   L-alanyl-L-histidine + H2O <=> L-alanine + L-histidine  (cytosol)
   Genes: g.2260.peg.1213 or g.2260.peg.2161 or g.2260.peg.2470 or g.2260.peg.304 or g.2260.peg.2704 or (g.2260.peg.2704 or g.2260.peg.395)

6. Hydrolysis of L-alanyl-L-leucine
   L-alanyl-L-leucine + H2O <=> L-alanine + L-leucine  (cytosol)
   Genes: g.2260.peg.1213 or g.2260.peg.2161 or g.2260.peg.2470 or g.2260.peg.304 or g.2260.peg.2704 or (g.2260.peg.2704 or g.2260.peg.395)

7. Hydrolysis of L-alanyl-L-threonine
   L-alanyl-L-threonine + H2O <=> L-alanine + L-threonine  (cytosol)
   Genes: g.2260.peg.1213 or g.2260.peg.2161 or g.2260.peg.2470 or g.2260.peg.304 or g.2260.peg.2704 or (g.2260.peg.2704 or g.2260.peg.395)

8. Hydrolysis of L-methionyl-L-alanine
   H2O + L-methionyl-L-alanine <=> L-alanine + L-methionine  (cytosol)
   Genes: g.2260.peg.1213 or g.2260.peg.2161 or g.2260.peg.2470 or g.2260.peg.304 or g.2260.peg.2704 or (g.2260.peg.2704 or g.2260.peg.395)

9. Hydrolysis of Glycyl-L-methionine
   Glycyl-L-methionine + H2O <=> Glycine + L-methionine  (cytosol)
   Genes: g.2260.peg.1213 or g.2260.peg.2161 or g.2260.peg.2470 or g.2260.peg.304 or g.2260.peg.2704 or (g.2260.peg.395 or g.2260.peg.2704)

10. Hydrolysis of Glycyl-L-asparagine
   Glycyl-L-asparagine + H2O <=> L-asparagine + Glycine  (cytosol)
   Genes: g.2260.peg.1213 or g.2260.peg.2161 or g.2260.peg.2470 or g.2260.peg.304 or g.2260.peg.2704 or (g.2260.peg.395 or g.2260.peg.2704)

11. Hydrolysis of Glycyl-L-aspartate
   Glycyl-L-aspartate + H2O <=> L-aspartate(1-) + Glycine  (cytosol)
   Genes: g.2260.peg.1213 or g.2260.peg.2161 or g.2260.peg.2470 or g.2260.peg.304 or g.2260.peg.2704 or (g.2260.peg.395 or g.2260.peg.2704)

12. Hydrolysis of Glycyl-L-glutamine
   Glycyl-L-glutamine + H2O <=> L-glutamine + Glycine  (cytosol)
   Genes: g.2260.peg.1213 or g.2260.peg.2161 or g.2260.peg.2470 or g.2260.peg.304 or g.2260.peg.2704 or (g.2260.peg.395 or g.2260.peg.2704)

13. Hydrolysis of Glycyl-L-glutamate
   Glycyl-L-glutamate + H2O <=> L-glutamate(1-) + Glycine  (cytosol)
   Genes: g.2260.peg.1213 or g.2260.peg.2161 or g.2260.peg.2470 or g.2260.peg.304 or g.2260.peg.2704 or (g.2260.peg.2704 or g.2260.peg.395)

14. Hydrolysis of Glycylleucine, EC 3.4.11.2
   Glycylleucine + H2O <=> Glycine + L-leucine  (cytosol)
   Genes: g.2260.peg.1213 or g.2260.peg.2161 or g.2260.peg.2470 or g.2260.peg.304 or g.2260.peg.2704 or (g.2260.peg.2704 or g.2260.peg.395)

15. Hydrolysis of Glycylphenylalanine, EC 3.4.11.2, 3.4.13
   Glycylphenylalanine + H2O <=> Glycine + L-phenylalanine  (cytosol)
   Genes: g.2260.peg.1213 or g.2260.peg.2161 or g.2260.peg.2470 or g.2260.peg.304 or g.2260.peg.2704 or (g.2260.peg.2704 or g.2260.peg.395)

16. Hydrolysis of Prolylglycine, EC 3.4.13.18
   Glycylproline + H2O <=> Glycine + L-proline  (cytosol)
   Genes: g.2260.peg.1213 or g.2260.peg.2161 or g.2260.peg.2470 or g.2260.peg.304 or g.2260.peg.2704 or (g.2260.peg.2704 or g.2260.peg.395)

17. Hydrolysis of Glycyl-L-tyrosine
   Glycyl-L-tyrosine + H2O <=> Glycine + L-tyrosine  (cytosol)
   Genes: g.2260.peg.1213 or g.2260.peg.2161 or g.2260.peg.2470 or g.2260.peg.304 or g.2260.peg.2704 or (g.2260.peg.395 or g.2260.peg.2704)

18. Gly-Cys aminopeptidase
   Gly-Cys + H2O => L-cysteine + Glycine  (cytosol)
   Genes: g.2260.peg.1213 or g.2260.peg.2161 or g.2260.peg.2470 or g.2260.peg.304 or g.2260.peg.2704 or (g.2260.peg.395 or g.2260.peg.2704)

Genes: g.2260.peg.1213, g.2260.peg.2161, g.2260.peg.2470, g.2260.peg.304, g.2260.peg.2704, g.2260.peg.395